One subsystem of draft (petemeng/metagenomics-best-practices), a genome-scale metabolic model of an organism or community that the file does not name: 19 reactions and 9 genes.
The model file names no subsystems; reactions are grouped by the subsystem or pathway that their identifiers have in BiGG, VMH, KEGG or MetaCyc, so a group may be only a fragment of its pathway.

1. Acetaldehyde reversible transport
   Acetaldehyde [extracellular space] <=> Acetaldehyde [cytosol]
   Genes: none (spontaneous)
   MetaNetX MNXR95212

2. N-acetyl-D-mannosamine transport via PTS
   N-Acetyl-D-mannosamine [extracellular space] + Phosphoenolpyruvate [cytosol] => N-Acetyl-D-mannosamine 6-phosphate [cytosol] + Pyruvate [cytosol]
   Genes: TRUNC_070__k141_38696_6 and TRUNC_070__k141_38696_7
   MetaNetX MNXR95275

3. Adenine transport in via proton symport
   Adenine [extracellular space] + H+ [extracellular space] => Adenine [cytosol] + H+ [cytosol]
   Rhea 28719, 28720; MetaNetX MNXR95446

4. L arganine reversible transport via proton symport
   L-Arginine [extracellular space] + H+ [extracellular space] => L-Arginine [cytosol] + H+ [cytosol]
   Genes: TRUNC_070__k141_21924_62
   MetaNetX MNXR95953

5. ARGtiDF
   L-Arginine [extracellular space] <=> L-Arginine [cytosol]
   Genes: TRUNC_070__k141_21924_62
   Rhea 32143, 32144; MetaNetX MNXR95951

6. Benzoate transport (diffusion)
   Benzoate [extracellular space] <=> Benzoate [cytosol]
   Genes: none (spontaneous)
   Rhea 32811, 32812; MetaNetX MNXR96370

7. CO2 transporter via diffusion
   CO2 [extracellular space] <=> CO2 [cytosol]
   Genes: none (spontaneous)
   MetaNetX MNXR96810

8. Iron  II  transport
   Fe2+ [extracellular space] => Fe2+ [cytosol]
   Genes: TRUNC_070__k141_22112_50
   Rhea 28486, 28487; MetaNetX MNXR99505

9. Formate transport via diffusion
   Formate [cytosol] => Formate [extracellular space]
   Genes: TRUNC_070__k141_21507_30
   Rhea 29679, 29680; MetaNetX MNXR99620

10. Fructose transport via PEP:Pyr PTS (f6p generating)
   D-Fructose [extracellular space] + Phosphoenolpyruvate [cytosol] => D-Fructose 6-phosphate [cytosol] + Pyruvate [cytosol]
   Genes: TRUNC_070__k141_20443_98 and TRUNC_070__k141_38696_8
   MetaNetX MNXR99662

11. H2O transport via diffusion
   H2O [extracellular space] <=> H2O [cytosol]
   Genes: none (spontaneous)
   Rhea 29667, 29668; MetaNetX MNXR98641

12. Potassium reversible transport  via proton symport
   H+ [extracellular space] + Potassium [extracellular space] => H+ [cytosol] + Potassium [cytosol]
   Genes: TRUNC_070__k141_51470_3
   Rhea 28490, 28491; MetaNetX MNXR100951

13. LYStiDF
   L-Lysine [extracellular space] <=> L-Lysine [cytosol]
   Genes: TRUNC_070__k141_21924_62
   MetaNetX MNXR101269

14. Sodium proton antiporter  HNA is 11
   H+ [extracellular space] + Sodium [cytosol] => H+ [cytosol] + Sodium [extracellular space]
   Genes: TRUNC_070__k141_21507_109
   Rhea 29419, 29420; MetaNetX MNXR101803

15. Ornithine transport via diffusion
   Ornithine [extracellular space] <=> Ornithine [cytosol]
   Genes: TRUNC_070__k141_21924_62
   MetaNetX MNXR102223

Boundary reactions, extracellular space, leaves the system: NMN.

Boundary reactions, extracellular space, both ways: Protoheme; L-Tyrosine; L-Homoserine.

Subsystem: Transport, extracellular